A KEGG organism pathway
Organism: Anaplasma marginale Gypsy Plains (Prokaryotes > Bacteria > Alphaproteobacteria > Anaplasma)
The steps and any description are KEGG's general ones. This genome's genes are matched to them by orthology.

## Interactions and regulation (reference wiring, genes placed by orthology)
  beta-Lactam antibiotics inhibits U128_01600 [ftsI] and U128_04030 [tolC].

## Genes
  U128_04030: membrane protein [K12340]
  U128_01600: penicillin-binding protein [K03587; EC 3.4.16.4]

This pathway is beta-Lactam resistance - Anaplasma marginale Gypsy Plains.
KEGG pathway amp01501
Class: Human Diseases > Drug resistance: antimicrobial
